One subsystem of AGORA2 Clostridium botulinum CB11 1 1, a genome-scale metabolic model of Clostridium botulinum CB11 1 1, version 2.01: 12 reactions and 17 genes.

1. 3,4-Dihydroxy-2-butanone-4-phosphate synthase, EC 4.1.99.12
   D-ribulose 5-phosphate(2-) => 3,4-dihydroxy-2-butanone 4-phosphate + Formate + H+  (cytosol)
   Genes: 1289590.3.2292_6.peg

2. riboflavin synthase, EC 2.5.1.9
   4-(1-D-Ribitylamino)-5-aminouracil + 3,4-dihydroxy-2-butanone 4-phosphate => 6,7-Dimethyl-8-(1-D-ribityl)lumazine + 2 H2O + phosphate  (cytosol)
   Genes: 1289590.3.2291_8.peg

3. riboflavin synthase, EC 2.5.1.9
   2 6,7-Dimethyl-8-(1-D-ribityl)lumazine => 4-(1-D-Ribitylamino)-5-aminouracil + Riboflavin  (cytosol)
   Genes: 1289590.3.2293_10.peg

4. Riboflavin Kinase, EC 2.7.1.26
   ATP + Riboflavin => ADP + FMN + H+  (cytosol)
   Genes: 1289590.3.2312_17_19.peg

5. FMN Adenylyltransferase, EC 2.7.7.2
   ATP + FMN + H+ => FAD + Diphosphate  (cytosol)
   Genes: 1289590.3.2312_17_19.peg

6. diaminohydroxyphosphoribosylaminopryrimidine deaminase (25drapp), EC 3.5.4.26
   2,5-Diamino-6-(ribosylamino)-4-(3H)-pyrimidinone 5-phosphate + H2O + H+ => 5-Amino-6-(5-phosphoribosylamino)uracil + Ammonium  (cytosol)
   Genes: 1289590.3.2294_2_5.peg

7. 5-amino-6-(5-phosphoribosylamino)uracil reductase, EC 1.1.1.193
   5-Amino-6-(5-phosphoribosylamino)uracil + H+ + NADPH => 5-Amino-6-(5-phosphoribitylamino)uracil + NADP+  (cytosol)
   Genes: 1289590.3.2294_2_5.peg

8. pyrimidine phosphatase, EC 3.1.3.-
   5-Amino-6-(5-phosphoribitylamino)uracil + H2O => 4-(1-D-Ribitylamino)-5-aminouracil + phosphate  (cytosol)

9. GTP cyclohydrolase II, EC 3.5.4.25
   GTP + 3 H2O => 2,5-Diamino-6-hydroxy-4-(5-phosphoribosylamino)-pyrimidine + Formate + 2 H+ + Diphosphate  (cytosol)
   Genes: 1289590.3.2292_6.peg

10. diaminohydroxyphosphoribosylaminopyrimidine deaminase, EC 3.5.4.26
   2,5-Diamino-6-hydroxy-4-(5-phosphoribosylamino)-pyrimidine + H2O + H+ => 5-Amino-6-(5-phosphoribosylamino)uracil + Ammonium  (cytosol)
   Genes: (H350_RS0111740 and H350_RS0111740) or H350_RS0112445

11. GTP diphosphokinase, EC 2.7.6.5
   ATP + GTP => AMP + Guanosine 3-diphosphate 5-triphosphate + H+  (cytosol)
   Genes: H350_RS0101180 or (WP_003374432.1 or H350_RS0118045 or H350_RS0103865 or H350_RS0116765 or WP_003373100.1 or WP_003369080.1)

12. 5-Nucleotidase (dTMP), EC 3.1.3.35, 3.1.3.5, 3.1.3.89
   H2O + NMN => phosphate + N-Ribosylnicotinamide  (cytosol)
   Genes: H350_RS0102795 or H350_RS0110115 or H350_RS0102035

Genes: 1289590.3.2294_2_5.peg, 1289590.3.2292_6.peg, H350_RS0111740, H350_RS0112445, 1289590.3.2312_17_19.peg, H350_RS0101180, WP_003374432.1, H350_RS0118045, H350_RS0103865, H350_RS0116765, WP_003373100.1, WP_003369080.1, H350_RS0102795, H350_RS0110115, H350_RS0102035, 1289590.3.2291_8.peg, 1289590.3.2293_10.peg

Subsystem: Vitamin B2 metabolism